Methane metabolism in Streptococcus sanguinis SK36
Subsystem of KBase model GCF_000014205.1, a genome-scale metabolic model of Streptococcus sanguinis SK36. It holds 3 reactions and 3 genes.
The model file names no subsystems; reactions are grouped by the subsystem or pathway that their identifiers have in BiGG, VMH, KEGG or MetaCyc, so a group may be only a fragment of its pathway.

reaction | equation | compartment | EC | gene rule | PMID
rxn00545_c0: ATP:D-fructose-6-phosphate 1-phosphotransferase | ATP + D-fructose-6-phosphate <-> ADP + H+ + D-fructose-1,6-bisphosphate | cytosol | 2.7.1.11 | SSA_0847 | -
rxn00549_c0: D-Fructose-1,6-bisphosphate 1-phosphohydrolase | H2O + D-fructose-1,6-bisphosphate -> Phosphate + D-fructose-6-phosphate | cytosol | 3.1.3.11 | SSA_1056 | -
rxn00786_c0: D-fructose-1,6-bisphosphate D-glyceraldehyde-3-phosphate-lyase (glycerone-phosphate-forming) | D-fructose-1,6-bisphosphate <-> Glycerone-phosphate + Glyceraldehyde3-phosphate | cytosol | 4.1.2.13 | SSA_1992 | -

Genes: SSA_0847, SSA_1056, SSA_1992